One subsystem of Path2Models BMID000000142487, a genome-scale metabolic model of Escherichia coli (strain ATCC 55124 / KO11): 20 reactions and 43 genes.
The model assigns no subsystems; reactions are grouped by the KEGG pathway of their KEGG reaction, so a group may be only a fragment of its pathway. Arrows are two-way because the pipeline did not curate directions.

- D-fructofuranose 1,6-bisphosphate(4-) <=> D-glyceraldehyde 3-phosphate + glycerone phosphate in the intracellular. D-fructose-1,6-bisphosphate D-glyceraldehyde-3-phosphate-lyase (glycerone-phosphate-forming) (EC 4.1.2.13), encoded by KO11_08145 or KO11_12135 or MetaCyc_GI1Q_820_MONOMER.
- H(+) + NADH(2-) + 3-phosphonato-D-glyceroyl phosphate(4-) <=> D-glyceraldehyde 3-phosphate + NAD(+) + phosphate in the intracellular. D-glyceraldehyde-3-phosphate:NAD+ oxidoreductase (phosphorylating) (EC 1.2.1.12, 1.2.1.13, 1.2.1.59), encoded by KO11_13830 or KO11_15315 or MetaCyc_GI1Q_2038_MONOMER or MetaCyc_GI1Q_2446_MONOMER.
- glycerone phosphate <=> D-glyceraldehyde 3-phosphate in the intracellular. D-glyceraldehyde-3-phosphate aldose-ketose-isomerase (EC 5.3.1.1), encoded by KO11_02760 or MetaCyc_GI1Q_4491_MONOMER.
- sedoheptulose 7-phosphate(2-) + D-glyceraldehyde 3-phosphate <=> D-xylulose 5-phosphate(2-) + D-ribose 5-phosphate in the intracellular. Sedoheptulose-7-phosphate:D-glyceraldehyde-3-phosphate glycolaldehyde transferase (EC 2.2.1.1), encoded by KO11_08075 or KO11_10535 or MetaCyc_GI1Q_806_MONOMER or MetaCyc_GI1Q_1299_MONOMER.
- D-ribulose 5-phosphate(2-) <=> D-ribose 5-phosphate in the intracellular. D-ribose-5-phosphate aldose-ketose-isomerase (EC 5.3.1.20, 5.3.1.6), encoded by KO11_01885 or KO11_08200 or MetaCyc_GI1Q_832_MONOMER or MetaCyc_GI1Q_4311_MONOMER.
- D-xylulose 5-phosphate(2-) <=> D-ribulose 5-phosphate(2-) in the intracellular. D-Ribulose-5-phosphate 3-epimerase (EC 5.1.3.1), encoded by KO11_05870 or MetaCyc_GI1Q_361_MONOMER or MetaCyc_GI1Q_4316_MONOMER.
- H(+) + D-ribulose 1,5-bisphosphate(4-) + ADP <=> D-ribulose 5-phosphate(2-) + ATP in the intracellular. ATP:D-ribulose-5-phosphate 1-phosphotransferase (EC 2.7.1.19), encoded by KO11_06020 or MetaCyc_GI1Q_391_MONOMER.
- D-xylulose 5-phosphate(2-) + D-erythrose 4-phosphate(2-) <=> D-glyceraldehyde 3-phosphate + beta-D-fructofuranose 6-phosphate(2-) in the intracellular. D-Fructose 6-phosphate:D-glyceraldehyde-3-phosphate glycolaldehyde transferase (EC 2.2.1.1), encoded by KO11_08075 or KO11_10535 or MetaCyc_GI1Q_806_MONOMER or MetaCyc_GI1Q_1299_MONOMER.
- H(+) + 3-phosphonato-D-glyceroyl phosphate(4-) + NADPH <=> NADP(+) + D-glyceraldehyde 3-phosphate + phosphate in the intracellular. D-glyceraldehyde-3-phosphate:NADP+ oxidoreductase (phosphorylating) (EC 1.2.1.13, 1.2.1.59), encoded by KO11_13830 or KO11_15315.
- CO(2) + pyruvate + NADPH <=> NADP(+) + (S)-malate in the intracellular. (S)-Malate:NADP+ oxidoreductase(oxaloacetate-decarboxylating) (EC 1.1.1.38, 1.1.1.39, 1.1.1.40, 4.1.1.3), encoded by KO11_10545 or MetaCyc_GI1Q_152_MONOMER or MetaCyc_GI1Q_497_MONOMER or MetaCyc_GI1Q_3135_MONOMER.
- H(+) + NADH(2-) + oxaloacetate <=> NAD(+) + (S)-malate in the intracellular. (S)-malate:NAD+ oxidoreductase (EC 1.1.1.299, 1.1.1.37, 1.1.1.38), encoded by KO11_06520 or MetaCyc_GI1Q_1578_MONOMER.
- NAD(+) + (S)-malate <=> NADH(2-) + CO(2) + pyruvate in the intracellular. (S)-malate:NAD+ oxidoreductase (decarboxylating) (EC 1.1.1.38, 1.1.1.39, 1.1.1.40, 4.1.1.3), encoded by KO11_10545 or MetaCyc_GI1Q_152_MONOMER or MetaCyc_GI1Q_497_MONOMER or MetaCyc_GI1Q_3135_MONOMER or MetaCyc_GI1Q_2409_MONOMER or MetaCyc_GI1Q_2436_MONOMER.
- CO(2) + ADP + phosphoenolpyruvate <=> ATP + oxaloacetate in the intracellular. ATP:oxaloacetate carboxy-lyase (transphosphorylating;phosphoenolpyruvate-forming) (EC 4.1.1.49), encoded by KO11_05785 or KO11_02550 or MetaCyc_GI1Q_344_MONOMER.
- H(+) + oxaloacetate + phosphate <=> CO(2) + H2O + phosphoenolpyruvate in the intracellular. phosphate:oxaloacetate carboxy-lyase (adding phosphate;phosphoenolpyruvate-forming) (EC 4.1.1.31), encoded by KO11_02550 or KO11_05785.
- H(+) + oxaloacetate + NADPH <=> NADP(+) + (S)-malate in the intracellular. (S)-malate:NADP+ oxidoreductase (EC 1.1.1.299, 1.1.1.82), encoded by KO11_06520 or MetaCyc_GI1Q_152_MONOMER or MetaCyc_GI1Q_497_MONOMER or MetaCyc_GI1Q_3135_MONOMER.
- oxaloacetate + L-glutamate <=> 2-oxoglutarate + L-aspartate(1-) in the intracellular. L-Aspartate:2-oxoglutarate aminotransferase (EC 2.6.1.1), encoded by KO11_11250 or MetaCyc_GI1Q_2952_MONOMER.
- pyruvate + L-glutamate <=> 2-oxoglutarate + L-alanine zwitterion in the intracellular. L-Alanine:2-oxoglutarate aminotransferase (EC 2.6.1.2), encoded by KO11_11250.
- H2O + D-fructofuranose 1,6-bisphosphate(4-) <=> beta-D-fructofuranose 6-phosphate(2-) + phosphate in the intracellular. D-Fructose-1,6-bisphosphate 1-phosphohydrolase (EC 3.1.3.11), encoded by KO11_02730 or KO11_22795 or KO11_02775 or KO11_14125 or MetaCyc_GI1Q_4158_MONOMER or MetaCyc_GI1Q_810_MONOMER.
- D-erythrose 4-phosphate(2-) + glycerone phosphate <=> sedoheptulose 1,7-bisphosphate(4-) in the intracellular. Sedoheptulose 1,7-bisphosphate D-glyceraldehyde-3-phosphate-lyase (EC 4.1.2.-, 4.1.2.13), encoded by KO11_08145 or KO11_12135.
- 3-phosphonato-D-glyceroyl phosphate(4-) + ADP <=> 3-phospho-D-glycerate + ATP in the intracellular. ATP:3-phospho-D-glycerate 1-phosphotransferase (EC 2.7.2.3), encoded by KO11_08140 or MetaCyc_GI1Q_819_MONOMER.

Genes: KO11_08145, KO11_12135, MetaCyc_GI1Q_820_MONOMER, KO11_13830, KO11_15315, MetaCyc_GI1Q_2038_MONOMER, MetaCyc_GI1Q_2446_MONOMER, KO11_02760, MetaCyc_GI1Q_4491_MONOMER, KO11_02730, KO11_22795, KO11_02775, KO11_14125, MetaCyc_GI1Q_4158_MONOMER, MetaCyc_GI1Q_810_MONOMER, KO11_08140, MetaCyc_GI1Q_819_MONOMER, KO11_05785, KO11_02550, MetaCyc_GI1Q_344_MONOMER, KO11_06520, MetaCyc_GI1Q_1578_MONOMER, KO11_08075, KO11_10535, MetaCyc_GI1Q_806_MONOMER, MetaCyc_GI1Q_1299_MONOMER, KO11_01885, KO11_08200, MetaCyc_GI1Q_832_MONOMER, MetaCyc_GI1Q_4311_MONOMER, KO11_05870, MetaCyc_GI1Q_361_MONOMER, MetaCyc_GI1Q_4316_MONOMER, KO11_11250, KO11_10545, MetaCyc_GI1Q_152_MONOMER, MetaCyc_GI1Q_497_MONOMER, MetaCyc_GI1Q_3135_MONOMER, MetaCyc_GI1Q_2409_MONOMER, MetaCyc_GI1Q_2436_MONOMER, KO11_06020, MetaCyc_GI1Q_391_MONOMER, MetaCyc_GI1Q_2952_MONOMER

Subsystem: Carbon fixation in photosynthetic organisms